AGORA2 Bacillus subtilis subsp subtilis str SMY: Folate metabolism
Organism: Bacillus subtilis subsp subtilis str SMY
24 reactions and 21 genes.

- chorismate + L-glutamine => 4-amino-4-deoxychorismate + L-glutamate in the cytosol. 4-amino-4-deoxychorismate synthase (EC 2.6.1.85), encoded by 535024.3.75_22.peg or 535024.3.76_21.peg.
- 4-amino-4-deoxychorismate => 4-Aminobenzoate + H+ + Pyruvate in the cytosol. 4-aminobenzoate synthase (EC 4.1.3.38), encoded by 535024.3.77.peg.
- 2-Amino-4-hydroxy-6-hydroxymethyl-7,8-dihydropteridine + 4-Aminobenzoate => Dihydropteroate + H2O in the cytosol. dihydropteroate synthase (EC 2.5.1.15), encoded by SMY_RS00455.
- ATP + Dihydropteroate + L-glutamate => ADP + 7,8-Dihydrofolate + H+ + phosphate in the cytosol. dihydrofolate synthase (EC 6.3.2.12), encoded by 535024.3.1967_11_19.peg.
- 7,8-Dihydrofolate + NADP+ <=> Folate + NADPH in the cytosol. dihydrofolate reductase (EC 1.5.1.3), encoded by SMY_RS12010.
- 7,8-Dihydrofolate + H+ + NADPH <=> NADP+ + 5,6,7,8-Tetrahydrofolate in the cytosol. Dihydrofolate Reductase (EC 1.5.1.3), encoded by 535024.3.1301_12.peg or 535024.3.3327_12.peg.
- ATP + L-glutamate + 5,6,7,8-Tetrahydrofolate => ADP + H+ + phosphate + Tetrahydrofolyl-[Glu](2) in the cytosol. TetrahydrofolateL-glutamate gamma-ligase (ADP-forming) (EC 6.3.2.17), encoded by 535024.3.1967_11_19.peg.
- 2-Amino-4-hydroxy-6-hydroxymethyl-7,8-dihydropteridine diphosphate + 4-Aminobenzoate => Dihydropteroate + Diphosphate in the cytosol. dihydropteroate synthase (EC 2.5.1.15), encoded by 535024.3.78.peg.
- 10-Formyltetrahydrofolate + ATP + 4 L-glutamate => 10-formyltetrahydrofolate-[Glu](5) + ADP + 3 H2O + H+ + phosphate in the cytosol. Folylpolyglutamate Synthetase (10Fthf) (EC 6.3.2.17), encoded by SMY_RS15320 and SMY_RS15320.
- 7,8-dihydroneopterin 3-triphosphate(4-) + 3 H2O => Dihydroneopterin + 2 H+ + 3 phosphate in the cytosol. alkaline phosphatase (Dihydroneopterin) (EC 3.1.3.1), encoded by SMY_RS03300 or SMY_RS05345.
- Dihydroneopterin => 2-Amino-4-hydroxy-6-hydroxymethyl-7,8-dihydropteridine + glycolaldehyde in the cytosol. dihydroneopterin aldolase (EC 4.1.2.25), encoded by 535024.3.79_7.peg.
- 2-Amino-4-hydroxy-6-hydroxymethyl-7,8-dihydropteridine + ATP => 2-Amino-4-hydroxy-6-hydroxymethyl-7,8-dihydropteridine diphosphate + AMP + H+ in the cytosol. 2-amino-4-hydroxy-6-hydroxymethyldihydropteridine diphosphokinase (EC 2.7.6.3), encoded by 535024.3.1403_1.peg or 535024.3.80.peg.
- meso-2,6-Diaminoheptanedioate + H2O + NADP+ <=> H+ + L-2-Amino-6-oxopimelate + NADPH + Ammonium in the cytosol. Meso-diaminopimelate D-dehydrogenase (EC 1.4.1.16), encoded by 535024.3.1468.peg.
- 7,8-dihydroneopterin 3-triphosphate(4-) + H2O => Dihydroneopterin monophosphate + H+ + Diphosphate in the cytosol. Dihydroneopterin triphosphate pyrophosphatase (EC 3.6.1.-), no gene assigned.
- Dihydroneopterin monophosphate + H2O => Dihydroneopterin + phosphate in the cytosol. Dihydroneopterin monophosphate dephosphorylase (EC 3.6.1.-), no gene assigned.
- 5-formyltetrahydrofolate(2-) + ATP => ADP + 5,10-Methenyltetrahydrofolate + phosphate in the cytosol. 5-Formethyltetrahydrofolate Cyclo-Ligase (EC 6.3.3.2), encoded by SMY_RS13635.
- H2O + 5,10-Methenyltetrahydrofolate <=> 10-Formyltetrahydrofolate + H+ in the cytosol. Methenyltetrahydrofolate Cyclohydrolase (EC 3.5.4.9), encoded by SMY_RS13340 and SMY_RS13340.
- 10-Formyltetrahydrofolate + H2O => Formate + H+ + 5,6,7,8-Tetrahydrofolate in the cytosol. formyltetrahydrofolate deformylase (EC 3.5.1.10), encoded by SMY_RS07340.
- 5,10-Methylenetetrahydrofolate + NADP+ <=> 5,10-Methenyltetrahydrofolate + NADPH in the cytosol. Methylenetetrahydrofolate Dehydrogenase (NADP) (EC 1.5.1.5), encoded by SMY_RS13340 and SMY_RS13340.
- 5-Methyltetrahydrofolate + NADP+ <=> 2 H+ + 5,10-Methylenetetrahydrofolate + NADPH in the cytosol. methylenetetrahydrofolate reductase NADPH2 (EC 1.5.1.20), encoded by SMY_RS06170.
- GTP + H2O => Formamidopyrimidine nucleoside triphosphate in the cytosol. GTP 7, 8-8, 9-Dihydrolase (EC 3.5.4.16), encoded by SMY_RS12515.
- Formamidopyrimidine nucleoside triphosphate + H2O => 2,5-Diaminopyrimidine nucleoside triphosphate + Formate + H+ in the cytosol. Formamidopyrimidine Nucleoside Triphosphate 7, 8-8, 9-Dihydrolase (EC 3.5.4.16), encoded by SMY_RS12515.
- 2,5-Diaminopyrimidine nucleoside triphosphate => 2,5-Diamino-6-(5-triphosphoryl-3,4-trihydroxy-2-oxopentyl)- amino-4-oxopyrimidine in the cytosol. GTP 7, 8-8, 9-Dihydrolase (EC 3.5.4.16), encoded by SMY_RS12515.
- 7,8-dihydroneopterin 3-triphosphate(4-) + H2O => 2,5-Diamino-6-(5-triphosphoryl-3,4-trihydroxy-2-oxopentyl)- amino-4-oxopyrimidine in the cytosol. 2-Amino-4-Hydroxy-6- (Erythro-1, 2, 3-Trihydroxypropyl) Dihydropteridine Triphosphate 7, 8-8, 9-Dihydrolase (EC 3.5.4.16), encoded by SMY_RS12515.